Organism: Escherichia coli (strain SE11)
Category: Metabolite Pathway / Metabolic
Propagated by homology from SMP0002076

Summary
Most bacteria, including Escherichia coli, are composed of murein which protects and stabilizes the cell wall. Over half of the murein is broken down by Escherichia coli and recycled for the next generation. The main muropeptide is GlcNAc-anhydro-N-acetylmuramic acid (anhMurNAc)-l-Ala-γ-d-Glu-meso-Dap-d-Ala which enters the cytoplasm by AmpG protein. The peptide is then released from the muropeptide. 1,6-Anhydro-N-acetylmuramic acid (anhMurNAc) is recycled by its conversion to N-acetylglucosamine-phosphate (GlcNAc-P). The sugar is phosphorylated by anhydro-N-acetylmuramic acid kinase (AnmK) to produce MurNAc-P. Etherase cleaves MurNAc-P to produce N-acetyl-D-glucosamine 6-phosphate. The product can undergo further degradation or be recycled into peptidoglycan monomers. The pathway's final product is a peptidoglycan biosynthesis precursor, UDP-N-acetyl-α-D-muramate. The enzyme muropeptide ligase (mpl), attaches the recovered Ala-Glu-DAP tripeptide to the precursor UDP-N-acetyl-α-D-muramate to return to the peptide to the peptidoglycan biosynthetic pathway to synthesize the cell wall.

Pathway: 1,6-Anhydro-N-acetylmuramic Acid Recycling (SMP0474755)